AGORA2 Salmonella enterica subsp enterica serovar Gallinarum str 9184: Others
Organism: Salmonella enterica subsp enterica serovar Gallinarum str 9184
7 reactions and 10 genes.

1. Carnityl-CoA dehydratse (CRNCDH), EC 4.2.1.149
   L-Carnitinyl-CoA <-> crotonobetainyl-CoA + Water  (cytosol)
   Genes: SEEG9184_RS20585 or WP_000004387.1

2. 2,3-dihydroxybenzoate adenylate synthase (DHBS), EC 2.7.7.58
   2,3-Dihydroxybenzoate + ATP + proton -> (2,3-Dihydroxybenzoyl)adenylate + Diphosphate  (cytosol)
   Genes: SEEG9184_RS17805

3. Protein arginine iminohydrolase (PARGIH)
   L-Arginyl-Protein + Water + proton <-> Ammonium + Protein L-citrulline  (cytosol)
   Genes: SEEG9184_RS18185

4. NADPH protein-disulfide oxidoreductase (PRODTHLOX)
   Nicotinamide adenine dinucleotide phosphate + Protein dithiol <-> proton + Nicotinamide adenine dinucleotide phosphate - reduced + Protein disulfide  (cytosol)
   Genes: SEEG9184_RS22315

5. Tricarballylate oxidase (TCBO)
   Ubiquinone-8 + Tricarballylate -> cis-Aconitate + Ubiquinol-8  (cytosol)
   Genes: SEEG9184_RS17320 and SEEG9184_RS17315

6. triphosphoribosyl-dephospho-CoA synthase (TPRDPCOAS)
   ATP + Dephospho-CoA + proton <-> Adenine + 2-(5-triphosphoribosyl)-3-dephospho-CoA  (cytosol)
   Genes: WP_000706208.1 or SEEG9184_RS07875

7. Peptide-methionine thioredoxin-disulfide S-oxidoreductase (TRDOXOX)
   Water + Peptide-L-methionine + Oxidized thioredoxin <-> Peptide-L-methionine (R)-S-oxide + Reduced thioredoxin  (cytosol)
   Genes: SEEG9184_RS11445